De Novo Triacylglycerol Biosynthesis TG(15:0/20:4(8Z,11Z,14Z,17Z)/20:0) (SMP0151718)

Organism: Bos taurus
Category: Metabolite Pathway / Metabolic
Propagated by homology from SMP0017513

Description
A triglyceride (TG, triacylglycerol, TAG, or triacylglyceride) is an ester derived from glycerol and three fatty acids. Triglycerides are the main constituents of body fat in humans and other animals, as well as vegetable fat. They are also present in the blood to enable the bidirectional transference of adipose fat and blood glucose from the liver, and are a major component of human skin oils. (Wikipedia) De novo biosynthesis of triglycerides is also known as the phosphatidic acid pathway, and it is mainly associated with the liver and adipose tissue. All membrane-localized enzymes are coloured dark green in the image. First, dihydroxyacetone phosphate (or glycerone phosphate) from glycolysis is used by the cytosolic enzyme glycerol-3-phosphate dehydrogenase [NAD(+)] to synthesize sn-glycerol 3-phosphate. Second, the mitochondrial outer membrane enzyme glycerol-3-phosphate acyltransferase esterifies an acyl-group to the sn-1 position of sn-glycerol 3-phosphate to form 1-acyl-sn-glycerol 3-phosphate (lysophosphatidic acid or LPA). The next three steps are localized to the endoplasmic reticulum membrane. The enzyme 1-acyl-sn-glycerol-3-phosphate acyltransferase converts LPA into phosphatidic acid (1,2-diacyl-sn-glycerol 3-phosphate) by esterifying an acyl-group to the sn-2 position of the glycerol backbone. Next, magnesium-dependent phosphatidate phosphatase catalyzes the conversion of phosphatidic acid into diacylglycerol. Last, the enzyme diacylglycerol O-acyltransferase synthesizes triacylglycerol from diacylglycerol and a fatty acyl-CoA.

Proteins
Glycerol-3-phosphate dehydrogenase [NAD(+)], cytoplasmic (GPD1, Q5EA88)

Metabolites
Coenzyme A; DG(15:0/20:4(8Z,11Z,14Z,17Z)/0:0); Dihydroxyacetone phosphate; Eicosanoyl-CoA; Eicosatetraenoyl-CoA; Glycerol 3-phosphate; Hydrogen Ion; LysoPA(15:0/0:0); NAD; NADH; PA(15:0/20:4(8Z,11Z,14Z,17Z)); Pentadecanoyl-CoA; Phosphate; TG(15:0/20:4(8Z,11Z,14Z,17Z)/20:0); Water

Reactions among these elements
1. Dihydroxyacetone phosphate + NADH => Glycerol 3-phosphate + NAD; enzyme: Glycerol-3-phosphate dehydrogenase [NAD(+)], cytoplasmic (GPD1)
2. Pentadecanoyl-CoA + Glycerol 3-phosphate => Coenzyme A + LysoPA(15:0/0:0); enzyme: Glycerol-3-phosphate acyltransferase (GNPAT), glycerol-3-phosphate acyltransferase
3. LysoPA(15:0/0:0) + Eicosatetraenoyl-CoA => Coenzyme A + PA(15:0/20:4(8Z,11Z,14Z,17Z)); enzyme: 1-Acyl-sn-glycerol-3-phosphate acyltransferase (AGPAT1)
4. PA(15:0/20:4(8Z,11Z,14Z,17Z)) + Water => DG(15:0/20:4(8Z,11Z,14Z,17Z)/0:0) + Phosphate; enzyme: Phosphatidate phosphatase
5. DG(15:0/20:4(8Z,11Z,14Z,17Z)/0:0) + Eicosanoyl-CoA => TG(15:0/20:4(8Z,11Z,14Z,17Z)/20:0) + Coenzyme A; enzyme: Diacylglycerol O-acyltransferase

References
PMID 16305752, PMID 16276094, PMID 11860120, PMID 19393038, PMID 11827942, PMID 12077321